Cysteine and methionine metabolism in an organism or community that the file does not name
Subsystem of Tepidimicrobiaceae_MAG_06_testmultiplegenomes (TheMEMOLab/SalmonMicrobialGenomeAtlas_SMGA), a genome-scale metabolic model of an organism or community that the file does not name. It holds 9 reactions and 14 genes.
The model file names no subsystems; reactions are grouped by the subsystem or pathway that their identifiers have in BiGG, VMH, KEGG or MetaCyc, so a group may be only a fragment of its pathway.

- H2O + S-Adenosyl-L-homocysteine → Adenosine + L-Homocysteine in the cytosol. S Adenosyl L homocysteine hydrolase (EC 3.3.1.1), encoded by unknown gene.
- L-Homocysteine + 5-Methyltetrahydrofolate ⇌ L-Methionine + 5,6,7,8-Tetrahydrofolate in the cytosol. 5 Methyltetrahydrofolate L homocysteine S methyltransferase (EC 2.1.1.13), encoded by Tepidimicrobiaceae_MAG_06__testmultiplegenomes.RAST.CDS.1929 or Tepidimicrobiaceae_MAG_06__testmultiplegenomes.RAST.CDS.1930.
- ATP + H2O + L-Methionine → H+ + Phosphate + Diphosphate + S-Adenosyl-L-methionine in the cytosol. ATP L methionine S adenosyltransferase (EC 2.5.1.6), encoded by Tepidimicrobiaceae_MAG_06__testmultiplegenomes.RAST.CDS.460 or Tepidimicrobiaceae_MAG_06__testmultiplegenomes.RAST.CDS.1599.
- H+ + S-Adenosyl-L-methionine → CO2 + S-Adenosylmethioninamine in the cytosol. S adenosyl L methionine carboxy lyase 5 deoxy 5 adenosyl3 aminopropylmethylsulfonium forming (EC 4.1.1.50), encoded by Tepidimicrobiaceae_MAG_06__testmultiplegenomes.RAST.CDS.1325 or Tepidimicrobiaceae_MAG_06__testmultiplegenomes.RAST.CDS.555.
- S-Adenosylmethioninamine + Putrescine → H+ + Spermidine + 5-Methylthioadenosine in the cytosol. S adenosylmethioninamine putrescine 3 aminopropyltransferase (EC 2.5.1.16), encoded by Tepidimicrobiaceae_MAG_06__testmultiplegenomes.RAST.CDS.556 or Tepidimicrobiaceae_MAG_06__testmultiplegenomes.RAST.CDS.1938.
- H2O + L-Methionine + Oxidized thioredoxin ⇌ Reduced thioredoxin + L-Methionine Sulfoxide in the cytosol. L methionine oxidized thioredoxin S oxidoreductase (EC 1.8.4.13, 1.8.4.14), encoded by Tepidimicrobiaceae_MAG_06__testmultiplegenomes.RAST.CDS.1536 or Tepidimicrobiaceae_MAG_06__testmultiplegenomes.RAST.CDS.367.
- Acetyl-CoA + L-Serine → CoA + O-Acetyl-L-serine in the cytosol. acetyl CoA L serine O acetyltransferase (EC 2.3.1.30), encoded by Tepidimicrobiaceae_MAG_06__testmultiplegenomes.RAST.CDS.471.
- O-Acetyl-L-serine + Hydrogen sulfide → Acetate + L-Cysteine in the cytosol. O3 acetyl L serine hydrogen sulfide 2 amino 2 carboxyethyltransferase (EC 2.5.1.47, 2.5.1.65), encoded by Tepidimicrobiaceae_MAG_06__testmultiplegenomes.RAST.CDS.470.
- 2-Oxoglutarate + L-Cysteine ⇌ L-Glutamate + Mercaptopyruvate in the cytosol. L Cysteine 2 oxoglutarate aminotransferase (EC 2.6.1.1, 2.6.1.3), encoded by Tepidimicrobiaceae_MAG_06__testmultiplegenomes.RAST.CDS.1600 or Tepidimicrobiaceae_MAG_06__testmultiplegenomes.RAST.CDS.1407.

Genes: Tepidimicrobiaceae_MAG_06__testmultiplegenomes.RAST.CDS.460, Tepidimicrobiaceae_MAG_06__testmultiplegenomes.RAST.CDS.1599, Tepidimicrobiaceae_MAG_06__testmultiplegenomes.RAST.CDS.1325, Tepidimicrobiaceae_MAG_06__testmultiplegenomes.RAST.CDS.555, Tepidimicrobiaceae_MAG_06__testmultiplegenomes.RAST.CDS.471, Tepidimicrobiaceae_MAG_06__testmultiplegenomes.RAST.CDS.1600, Tepidimicrobiaceae_MAG_06__testmultiplegenomes.RAST.CDS.1407, Tepidimicrobiaceae_MAG_06__testmultiplegenomes.RAST.CDS.470, Tepidimicrobiaceae_MAG_06__testmultiplegenomes.RAST.CDS.1929, Tepidimicrobiaceae_MAG_06__testmultiplegenomes.RAST.CDS.1930, Tepidimicrobiaceae_MAG_06__testmultiplegenomes.RAST.CDS.556, Tepidimicrobiaceae_MAG_06__testmultiplegenomes.RAST.CDS.1938, Tepidimicrobiaceae_MAG_06__testmultiplegenomes.RAST.CDS.1536, Tepidimicrobiaceae_MAG_06__testmultiplegenomes.RAST.CDS.367